# Mismatch repair - Arthrobacter sp. Hiyo8
KEGG pathway arh03430
Organism: Arthrobacter sp. Hiyo8 (Prokaryotes > Bacteria > Actinomycetota > Arthrobacter)
The steps and any description are KEGG's general ones. This genome's genes are matched to them by orthology.
Class: Genetic Information Processing > Replication and repair

## Genes
* AHiyo8_01820: ATP-dependent DNA helicase srs2 [K03657; EC 5.6.2.4]
* AHiyo8_22300: ATP-dependent DNA helicase UvrD1 [K03657; EC 5.6.2.4]
* AHiyo8_54170: ATP-dependent DNA helicase PcrA [K03657; EC 5.6.2.4]
* AHiyo8_54180: ATP-dependent DNA helicase PcrA [K03657; EC 5.6.2.4]
* AHiyo8_54240: ATP-dependent DNA helicase UvrD2 [K03657; EC 5.6.2.4]
* AHiyo8_52860: exodeoxyribonuclease 7 large subunit [K03601; EC 3.1.11.6]
* AHiyo8_52840: exodeoxyribonuclease 7 small subunit [K03602; EC 3.1.11.6]
* AHiyo8_01430: single-stranded-DNA-specific exonuclease RecJ [K07462; EC 3.1.-.-]
* AHiyo8_01170: hypothetical protein [K03111]
* AHiyo8_35600: single-stranded DNA-binding protein [K03111]
* AHiyo8_35610: single-stranded DNA-binding protein [K03111]
* AHiyo8_60200: single-stranded DNA-binding protein 2 [K03111]
* AHiyo8_pI69890: single-stranded DNA-binding protein [K03111]
* AHiyo8_11660: DNA polymerase III subunit alpha [K02337; EC 2.7.7.7]
* AHiyo8_11690: DNA polymerase III subunit alpha [K02337; EC 2.7.7.7]
* AHiyo8_34960: DNA polymerase III subunit b [K02338; EC 2.7.7.7]
* AHiyo8_29270: DNA polymerase III subunit gamma/tau [K02343; EC 2.7.7.7]
* AHiyo8_04210: DNA polymerase III [K02340; EC 2.7.7.7]
* AHiyo8_26140: DNA polymerase III subunit gamma/tau [K02341; EC 2.7.7.7]
* AHiyo8_54120: hypothetical protein [K02342; EC 2.7.7.7]
* AHiyo8_54130: DNA polymerase III [K02342; EC 2.7.7.7]
* AHiyo8_57110: DNA polymerase III PolC-type [K02342; EC 2.7.7.7]
* AHiyo8_15850: DNA ligase [K01972; EC 6.5.1.2]
